D-Amino acid metabolism - Lacticaseibacillus rhamnosus LOCK908
KEGG pathway lrc00470
Organism: Lacticaseibacillus rhamnosus LOCK908 (Prokaryotes > Bacteria > Bacilli > Lacticaseibacillus)
The steps and any description are KEGG's general ones. This genome's genes are matched to them by orthology.
Class: Metabolism > Metabolism of other amino acids

## Reactions
* L-Alanine <=> D-Alanine (R00401, EC 5.1.1.1). Catalysed by alanine racemase: LOCK908_2615.
* D-Alanine => D-Alanyl-D-alanine. ATP + 2 D-Alanine <=> ADP + Orthophosphate + D-Alanyl-D-alanine (R01150, EC 6.3.2.4). Catalysed by D-alanine-D-alanine ligase: LOCK908_0153.
* D-Alanine => O-D-Alanyl-poly(ribitol phosphate). ATP + D-Alanine + Poly(ribitol phosphate) <=> AMP + Diphosphate + O-D-Alanyl-poly(ribitol phosphate) (R02718, EC 6.1.1.13). Catalysed by D-alanine--poly(phosphoribitol) ligase subunit 1: LOCK908_0771; D-alanine--poly(phosphoribitol) ligase subunit 2: LOCK908_0773.
* L-Aspartate <=> D-Aspartate (R00491, EC 5.1.1.13). Catalysed by aspartate racemase: LOCK908_0257.
* D-Glutamine => D-Glutamate. D-Glutamine + H2O <=> D-Glutamate + Ammonia (R01579, EC 3.5.1.2). Catalysed by phosphoribosylformylglycinamidine synthase subunit PurQ / glutaminase: LOCK908_1846.
* D-Glutamate => UDP-N-acetylmuramoyl-L-alanyl-D-glutamate. ATP + UDP-N-acetylmuramoyl-L-alanine + D-Glutamate <=> ADP + Orthophosphate + UDP-N-acetylmuramoyl-L-alanyl-D-glutamate (R02783, EC 6.3.2.9). Catalysed by UDP-N-acetylmuramoylalanine--D-glutamate ligase: LOCK908_1335.
* N-Acetyl-D-glutamate <=> N-Acetyl-L-glutamate (R13097, EC 5.1.1.25). Catalysed by L-Ala-D/L-Glu epimerase / N-acetyl-D-glutamate racemase: LOCK908_0530.
* LL-2,6-Diaminoheptanedioate <=> meso-2,6-Diaminoheptanedioate (R02735, EC 5.1.1.7). Catalysed by diaminopimelate epimerase: LOCK908_0112.
* meso-2,6-Diaminoheptanedioate => L-Lysine. meso-2,6-Diaminoheptanedioate <=> L-Lysine + CO2 (R00451, EC 4.1.1.20). Catalysed by diaminopimelate decarboxylase: LOCK908_0109.
